One subsystem of output_orthofinder_from_HS (PaulineGHG/aucomana), a genome-scale metabolic model of an organism or community that the file does not name: 3 reactions and 5 genes.

- D-glycerate + ATP => H+ + 2-phospho-D-glycerate + ADP in the cytosol. glycerate kinase, encoded by (EC042_0557) or (EC042_3414).
- 2-phospho-D-glycerate <=> H2O + phosphoenolpyruvate in the cytosol. phosphopyruvate hydratase, encoded by EC042_2978.
- H+ + phosphoenolpyruvate + ADP => pyruvate + ATP in the cytosol. pyruvate kinase I, encoded by (EC042_2021) or (EC042_1843).

Genes: EC042_2978, EC042_0557, EC042_3414, EC042_2021, EC042_1843

Subsystem: Entner-Doudoroff pathway II (non-phosphorylative)